Ubiquinone and other terpenoid-quinone biosynthesis in an organism or community that the file does not name
Subsystem of unknown_taxon_SEED_model (freiburgermsu/CommScores), a genome-scale metabolic model of an organism or community that the file does not name. It holds 17 reactions and 23 genes.
The model file names no subsystems; reactions are grouped by the subsystem or pathway that their identifiers have in BiGG, VMH, KEGG or MetaCyc, so a group may be only a fragment of its pathway.

- 2-Oxoglutarate + L-Tyrosine ⇌ L-Glutamate + p-hydroxyphenylpyruvate in the cytosol. L-Tyrosine:2-oxoglutarate aminotransferase (EC 2.6.1.1, 2.6.1.5, 2.6.1.57), encoded by (PAl_S11_assembly.RAST.CDS.1435 or PAl_S11_assembly.RAST.CDS.3635 or PAl_S11_assembly.RAST.CDS.3635_mRNA or PAl_S11_assembly.RAST.CDS.537 or PAl_S11_assembly.RAST.CDS.537_mRNA) or (PAl_S11_assembly.RAST.CDS.2260 or PAl_S11_assembly.RAST.CDS.2260_mRNA) or (PAl_S11_assembly.RAST.CDS.1216 or PAl_S11_assembly.RAST.CDS.1216_mRNA).
- O2 + p-hydroxyphenylpyruvate → CO2 + Homogentisate in the cytosol. 4 Hydroxyphenylpyruvate oxygen oxidoreductase hydroxylating decarboxylating (EC 1.13.11.27), encoded by PAl_S11_assembly.RAST.CDS.2671.
- Chorismate → Pyruvate + 4-Hydroxybenzoate in the cytosol. chorismate pyruvate-lyase (4-hydroxybenzoate-forming) (EC 4.1.3.40), encoded by PAl_S11_assembly.RAST.CDS.2275 or PAl_S11_assembly.RAST.CDS.2275_mRNA.
- 4-Hydroxybenzoate + Solanesyl diphosphate → PPi + H+ + Nonaprenyl-4-hydroxybenzoate in the cytosol. solanesyl-diphosphate:4-hydroxybenzoate nonaprenyltransferase (EC 2.5.1.39), encoded by PAl_S11_assembly.RAST.CDS.2274 or PAl_S11_assembly.RAST.CDS.2274_mRNA.
- 4-Hydroxybenzoate + Farnesylfarnesylgeraniol → PPi + H+ + 3-Octaprenyl-4-hydroxybenzoate in the cytosol. all trans octaprenyl diphosphate 4 hydroxybenzoate 3 octaprenyltransferase (EC 2.5.1.-, 2.5.1.39), encoded by PAl_S11_assembly.RAST.CDS.2274 or PAl_S11_assembly.RAST.CDS.2274_mRNA.
- H+ + 3-Octaprenyl-4-hydroxybenzoate → CO2 + 2-Octaprenylphenol in the cytosol. 3 octaprenyl 4 hydroxybenzoate carboxy lyase (EC 4.1.1.-), encoded by (PAl_S11_assembly.RAST.CDS.4631 or PAl_S11_assembly.RAST.CDS.4631_mRNA) or PAl_S11_assembly.RAST.CDS.4631.
- NADPH + O2 + H+ + 2-Octaprenylphenol → H2O + NADP + 2-Octaprenyl-6-hydroxyphenol in the cytosol. rxn03394 (EC 1.14.13.-), encoded by PAl_S11_assembly.RAST.CDS.3290.
- S-Adenosyl-L-methionine + 2-Octaprenyl-6-hydroxyphenol ⇌ S-Adenosyl-homocysteine + H+ + 2-Octaprenyl-6-methoxyphenol in the cytosol. S adenosyl L methionine 3 all trans octaprenylbenzene 1 2 diol 2 O methyltransferase (EC 2.1.1.222), encoded by PAl_S11_assembly.RAST.CDS.1366 or PAl_S11_assembly.RAST.CDS.1366.
- S-Adenosyl-L-methionine + 2-Octaprenyl-3-methyl-5-hydroxy-6-methoxy-1,4-benzoquinone ⇌ S-Adenosyl-homocysteine + H+ + Ubiquinone-8 in the cytosol. 3-demethylubiquinone-9 3-o-methyltransferase (EC 2.1.1.64), encoded by PAl_S11_assembly.RAST.CDS.1366.
- NADPH + O2 + 2-Octaprenyl-6-methoxyphenol → H2O + NADP + H+ + 2-Octaprenyl-6-methoxy-1,4-benzoquinone in the cytosol. rxn03396 (EC 1.14.13.-), encoded by PAl_S11_assembly.RAST.CDS.3289 or PAl_S11_assembly.RAST.CDS.3289_mRNA.
- S-Adenosyl-L-methionine + 2-Octaprenyl-6-methoxy-1,4-benzoquinone → S-Adenosyl-homocysteine + H+ + 2-Octaprenyl-3-methyl-6-methoxy-1,4-benzoquinone in the cytosol. rxn03397_c0 (EC 2.1.1.201), encoded by PAl_S11_assembly.RAST.CDS.4639.
- NADPH + O2 + H+ + 2-Octaprenyl-3-methyl-6-methoxy-1,4-benzoquinone → H2O + NADP + 2-Octaprenyl-3-methyl-5-hydroxy-6-methoxy-1,4-benzoquinone in the cytosol. 2 Octaprenyl 3 methyl 6 methoxy 1 4 benzoquinone NADPH2 oxygen oxidoreductase (EC 1.14.13.-), encoded by PAl_S11_assembly.RAST.CDS.290 or PAl_S11_assembly.RAST.CDS.290_mRNA.
- Chorismate → Isochorismate in the cytosol. Chorismate hydroxymutase (EC 5.4.4.2, 5.4.99.6), encoded by unknown gene.
- 2-Oxoglutarate + H+ + Isochorismate → CO2 + 2-Succinyl-5-enolpyruvyl-6-hydroxy-3-cyclohexene-1-carboxylate in the cytosol. 2 succinyl 5 enolpyruvyl 6 hydroxy 3 cyclohexene 1 carboxylate synthase (EC 2.2.1.9), encoded by unknown gene.
- 2-Succinyl-5-enolpyruvyl-6-hydroxy-3-cyclohexene-1-carboxylate → SHCHC + Pyruvate in the cytosol. 2-succinyl-6-hydroxy-2,4-cyclohexadiene-1-carboxylate synthase (EC 4.2.99.20), encoded by unknown gene.
- SHCHC → H2O + Succinylbenzoate in the cytosol. 1R 6R 6 hydroxy 2 succinylcyclohexa 2 4 diene 1 carboxylate hydrolyase 2 succinylbenzoate forming (EC 4.2.1.113), encoded by unknown gene.
- Succinylbenzoate + ATP + CoA → PPi + AMP + H+ + Succinylbenzoyl-CoA in the cytosol. O-Succinylbenzoate:CoA ligase (AMP-forming) (EC 6.2.1.26), encoded by unknown gene.